# 2-Oxocarboxylic acid metabolism - Neisseria lactamica
KEGG pathway nla01210
Organism: Neisseria lactamica (Prokaryotes > Bacteria > Betaproteobacteria > Neisseria)
The steps and any description are KEGG's general ones. This genome's genes are matched to them by orthology.
Class: Pathway map

2-Oxocarboxylic acids, also called 2-oxo acids and alpha-keto acids, are the most elementary set of metabolites that includes pyruvate (2-oxopropanoate), 2-oxobutanoate, oxaloacetate (2-oxosuccinate) and 2-oxoglutarate. This diagram illustrates the architecture of chain extension and modification reaction modules for 2-oxocarboxylic acids. The chain extension module RM001 is a tricarboxylic pathway where acetyl-CoA derived carbon is used to extend the chain length by one. The chain modification modules RM002 (including RM032) and RM033, together with a reductive amination step (RC00006 or RC00036), generate basic and branched-chain amino acids, respectively. The modification module RM030 is used in the biosynthesis of glucosinolates, a class of plant secondary metabolites, for conversion to oxime followed by addition of thio-glucose moiety. Furthermore, the chain extension from 2-oxoadipate to 2-oxosuberate is followed by coenzyme B biosynthesis in methonogenic archaea.

Valine/isoleucine biosynthesis, pyruvate => valine / 2-oxobutanoate => isoleucine (module M00019, complete in this genome):
1) Pyruvate => (S)-2-Acetolactate. (S)-2-Acetolactate + CO2 <=> 2 Pyruvate (R00226, EC 2.2.1.6). Catalysed by acetolactate synthase I/II/III large subunit: ilvI (NLA_7060); acetolactate synthase I/III small subunit: ilvH (NLA_7070).
2) (S)-2-Acetolactate <=> 3-Hydroxy-3-methyl-2-oxobutanoic acid (R05071, EC 1.1.1.86). Catalysed by ketol-acid reductoisomerase: ilvC (NLA_7090).
3) 3-Hydroxy-3-methyl-2-oxobutanoic acid => (R)-2,3-Dihydroxy-3-methylbutanoate. (R)-2,3-Dihydroxy-3-methylbutanoate + NADP+ <=> 3-Hydroxy-3-methyl-2-oxobutanoic acid + NADPH + H+ (R04440, EC 1.1.1.86). Catalysed by ketol-acid reductoisomerase: ilvC.
  Alternative to steps 2-3: (S)-2-Acetolactate => (R)-2,3-Dihydroxy-3-methylbutanoate. (R)-2,3-Dihydroxy-3-methylbutanoate + NADP+ <=> (S)-2-Acetolactate + NADPH + H+ (R04439, EC 1.1.1.86). Catalysed by ketol-acid reductoisomerase: ilvC.
4) (R)-2,3-Dihydroxy-3-methylbutanoate => 3-Methyl-2-oxobutanoic acid. (R)-2,3-Dihydroxy-3-methylbutanoate <=> 3-Methyl-2-oxobutanoic acid + H2O (R04441, EC 4.2.1.9). Catalysed by dihydroxy-acid dehydratase: ilvD (NLA_9870).
5) 3-Methyl-2-oxobutanoic acid <=> L-Valine. L-Valine + 2-Oxoglutarate <=> 3-Methyl-2-oxobutanoic acid + L-Glutamate (R01214, EC 2.6.1.42). Catalysed by branched-chain amino acid aminotransferase: ilvE (NLA_3940).
6) New starting compound: 2-Oxobutanoate => (S)-2-Aceto-2-hydroxybutanoate. Pyruvate + 2-Oxobutanoate <=> (S)-2-Aceto-2-hydroxybutanoate + CO2 (R08648, EC 2.2.1.6). Catalysed by acetolactate synthase I/II/III large subunit: ilvI; acetolactate synthase I/III small subunit: ilvH.
7) (S)-2-Aceto-2-hydroxybutanoate <=> (R)-3-Hydroxy-3-methyl-2-oxopentanoate (R05069, EC 1.1.1.86). Catalysed by ketol-acid reductoisomerase: ilvC.
8) (R)-3-Hydroxy-3-methyl-2-oxopentanoate => (R)-2,3-Dihydroxy-3-methylpentanoate. (R)-2,3-Dihydroxy-3-methylpentanoate + NADP+ <=> (R)-3-Hydroxy-3-methyl-2-oxopentanoate + NADPH + H+ (R05068, EC 1.1.1.86). Catalysed by ketol-acid reductoisomerase: ilvC.
9) (R)-2,3-Dihydroxy-3-methylpentanoate => (S)-3-Methyl-2-oxopentanoic acid. (R)-2,3-Dihydroxy-3-methylpentanoate <=> (S)-3-Methyl-2-oxopentanoic acid + H2O (R05070, EC 4.2.1.9). Catalysed by dihydroxy-acid dehydratase: ilvD.
10) (S)-3-Methyl-2-oxopentanoic acid <=> L-Isoleucine. L-Isoleucine + 2-Oxoglutarate <=> (S)-3-Methyl-2-oxopentanoic acid + L-Glutamate (R02199, EC 2.6.1.42). Catalysed by branched-chain amino acid aminotransferase: ilvE.

Citrate cycle, first carbon oxidation, oxaloacetate => 2-oxoglutarate (module M00010, complete in this genome):
1) Oxaloacetate + Acetyl-CoA => Citrate. Citrate + CoA <=> Acetyl-CoA + H2O + Oxaloacetate (R00351, EC 2.3.3.1). Catalysed by citrate synthase: gltA (NLA_13070).
2) Citrate => Isocitrate. Citrate <=> cis-Aconitate + H2O (R01325, EC 4.2.1.3). Catalysed by aconitate hydratase 2 / 2-methylisocitrate dehydratase: acnB (NLA_7110). Then: Isocitrate <=> cis-Aconitate + H2O (R01900, EC 4.2.1.3). Catalysed by aconitate hydratase 2 / 2-methylisocitrate dehydratase: acnB. Alternatively: Citrate <=> Isocitrate (R01324, EC 4.2.1.3). Catalysed by aconitate hydratase 2 / 2-methylisocitrate dehydratase: acnB.
3) Isocitrate => 2-Oxoglutarate. Isocitrate + NADP+ <=> Oxalosuccinate + NADPH + H+ (R01899, EC 1.1.1.42). Catalysed by isocitrate dehydrogenase: icd (NLA_13420). Then: Oxalosuccinate <=> 2-Oxoglutarate + CO2 (R00268, EC 1.1.1.42). Catalysed by isocitrate dehydrogenase: icd. Alternatively: Isocitrate + NADP+ <=> 2-Oxoglutarate + CO2 + NADPH + H+ (R00267, EC 1.1.1.42). Catalysed by isocitrate dehydrogenase: icd.

Ornithine biosynthesis, glutamate => ornithine (module M00028, complete in this genome):
1) L-Glutamate => N-Acetyl-L-glutamate. Acetyl-CoA + L-Glutamate <=> CoA + N-Acetyl-L-glutamate (R00259, EC 2.3.1.1). Catalysed by glutamate N-acetyltransferase / amino-acid N-acetyltransferase: argJ (NLA_19460); amino-acid N-acetyltransferase: argA (NLA_18210).
2) N-Acetyl-L-glutamate => N-Acetyl-L-glutamate 5-phosphate. ATP + N-Acetyl-L-glutamate <=> ADP + N-Acetyl-L-glutamate 5-phosphate (R02649, EC 2.7.2.8). Catalysed by acetylglutamate kinase: argB (NLA_9590).
3) N-Acetyl-L-glutamate 5-phosphate => N-Acetyl-L-glutamate 5-semialdehyde. N-Acetyl-L-glutamate 5-semialdehyde + Orthophosphate + NADP+ <=> N-Acetyl-L-glutamate 5-phosphate + NADPH + H+ (R03443, EC 1.2.1.38). Catalysed by N-acetyl-gamma-glutamyl-phosphate reductase: argC (NLA_17200).
4) N-Acetyl-L-glutamate 5-semialdehyde => N-Acetylornithine. N-Acetylornithine + 2-Oxoglutarate <=> N-Acetyl-L-glutamate 5-semialdehyde + L-Glutamate (R02283, EC 2.6.1.11). Catalysed by acetylornithine/N-succinyldiaminopimelate aminotransferase: argD (NLA_12150).
5) N-Acetylornithine => L-Ornithine. N-Acetylornithine + L-Glutamate <=> L-Ornithine + N-Acetyl-L-glutamate (R02282, EC 2.3.1.35). Catalysed by glutamate N-acetyltransferase / amino-acid N-acetyltransferase: argJ.

Leucine biosynthesis, 2-oxoisovalerate => 2-oxoisocaproate (module M00432, complete in this genome):
1) 3-Methyl-2-oxobutanoic acid + Acetyl-CoA => alpha-Isopropylmalate. alpha-Isopropylmalate + CoA <=> Acetyl-CoA + 3-Methyl-2-oxobutanoic acid + H2O (R01213, EC 2.3.3.13). Catalysed by 2-isopropylmalate synthase: leuA (NLA_9550).
2) alpha-Isopropylmalate => (2R,3S)-3-Isopropylmalate. alpha-Isopropylmalate <=> 2-Isopropylmaleate + H2O (R03968, EC 4.2.1.33). Catalysed by 3-isopropylmalate/(R)-2-methylmalate dehydratase large subunit: leuC (NLA_10810); 3-isopropylmalate/(R)-2-methylmalate dehydratase small subunit: leuD (NLA_10830). Then: (2R,3S)-3-Isopropylmalate <=> 2-Isopropylmaleate + H2O (R04001, EC 4.2.1.33). Catalysed by 3-isopropylmalate/(R)-2-methylmalate dehydratase large subunit: leuC; 3-isopropylmalate/(R)-2-methylmalate dehydratase small subunit: leuD.
3) (2R,3S)-3-Isopropylmalate => 4-Methyl-2-oxopentanoate. (2R,3S)-3-Isopropylmalate + NAD+ <=> (2S)-2-Isopropyl-3-oxosuccinate + NADH + H+ (R04426, EC 1.1.1.85). Catalysed by 3-isopropylmalate dehydrogenase: leuB (NLA_10860). Then: 4-Methyl-2-oxopentanoate + CO2 <=> (2S)-2-Isopropyl-3-oxosuccinate (R01652). Non-enzymatic.

Isoleucine biosynthesis, pyruvate => 2-oxobutanoate (module M00535, partly present):
1) Pyruvate => (R)-2-Methylmalate. Reaction R07399. No gene is listed for this step.
2) (R)-2-Methylmalate => 2-Methylmaleate. (R)-2-Methylmalate <=> 2-Methylmaleate + H2O (R03896, EC 4.2.1.35). Catalysed by 3-isopropylmalate/(R)-2-methylmalate dehydratase large subunit: leuC; 3-isopropylmalate/(R)-2-methylmalate dehydratase small subunit: leuD.
3) 2-Methylmaleate => D-erythro-3-Methylmalate. 2-Methylmaleate + H2O <=> D-erythro-3-Methylmalate (R03898, EC 4.2.1.35). Catalysed by 3-isopropylmalate/(R)-2-methylmalate dehydratase large subunit: leuC; 3-isopropylmalate/(R)-2-methylmalate dehydratase small subunit: leuD.
4) D-erythro-3-Methylmalate => 2-Oxobutanoate. 2-Oxobutanoate + CO2 + NADH + H+ <=> D-erythro-3-Methylmalate + NAD+ (R00994, EC 1.1.1.85). Catalysed by 3-isopropylmalate dehydrogenase: leuB.

Further reactions:
  L-Aspartate => 4-Phospho-L-aspartate. ATP + L-Aspartate <=> ADP + 4-Phospho-L-aspartate (R00480, EC 2.7.2.4). Catalysed by aspartate kinase: lysC (NLA_7800).
  4-Phospho-L-aspartate => L-Aspartate 4-semialdehyde. L-Aspartate 4-semialdehyde + Orthophosphate + NADP+ <=> 4-Phospho-L-aspartate + NADPH + H+ (R02291, EC 1.2.1.11). Catalysed by aspartate-semialdehyde dehydrogenase: NLA_2430.
  2-Oxoglutarate <=> L-Glutamate. L-Alanine + 2-Oxoglutarate <=> Pyruvate + L-Glutamate (R00258, EC 2.6.1.2). Catalysed by alanine-synthesizing transaminase: NLA_7990.
  Links 2-Oxoglutarate + L-Phenylalanine and L-Glutamate + Phenylpyruvate. L-Phenylalanine + 2-Oxoglutarate <=> Phenylpyruvate + L-Glutamate (R00694, EC 2.6.1.1). Catalysed by aspartate aminotransferase: aspC (NLA_17000).
  Links 2-Oxoglutarate + L-Tyrosine and L-Glutamate + 3-(4-Hydroxyphenyl)pyruvate. L-Tyrosine + 2-Oxoglutarate <=> 3-(4-Hydroxyphenyl)pyruvate + L-Glutamate (R00734, EC 2.6.1.1). Catalysed by aspartate aminotransferase: aspC.
  2-Oxoglutarate => Succinyl-CoA. 2-Oxoglutarate + CoA + NAD+ <=> Succinyl-CoA + CO2 + NADH + H+ (R08549, EC 1.2.1.105). Catalysed by 2-oxoglutarate dehydrogenase E1 component: sucA (NLA_13060); dihydrolipoyl dehydrogenase: lpdA (NLA_11770), lpdA3 (NLA_13040), lpdA2 (NLA_13130); 2-oxoglutarate dehydrogenase E2 component (dihydrolipoamide succinyltransferase): sucB (NLA_13050).
  2-Oxoadipate => Glutaryl-CoA. 2-Oxoadipate + CoA + NAD+ <=> Glutaryl-CoA + CO2 + NADH + H+ (R01933, EC 1.2.1.-). Catalysed by dihydrolipoyl dehydrogenase: lpdA, lpdA3, lpdA2; 2-oxoglutarate dehydrogenase E2 component (dihydrolipoamide succinyltransferase): sucB.
  Pyruvate => Acetyl-CoA. Pyruvate + CoA + NAD+ <=> Acetyl-CoA + CO2 + NADH + H+ (R00209, EC 1.2.1.104). Catalysed by pyruvate dehydrogenase E1 component: pdhC (NLA_11750); dihydrolipoyl dehydrogenase: lpdA, lpdA3, lpdA2; pyruvate dehydrogenase E2 component (dihydrolipoyllysine-residue acetyltransferase): aceF (NLA_11760).
  3-Methyl-2-oxobutanoic acid => 2-Methylpropanoyl-CoA. 3-Methyl-2-oxobutanoic acid + CoA + NAD+ <=> 2-Methylpropanoyl-CoA + CO2 + NADH + H+ (R01210, EC 1.2.1.25). Catalysed by dihydrolipoyl dehydrogenase: lpdA, lpdA3, lpdA2.
  2-Oxobutanoate <=> (S)-2-Aminobutanoate. (S)-2-Aminobutanoate + 2-Oxoglutarate <=> 2-Oxobutanoate + L-Glutamate (R10991, EC 2.6.1.42). Catalysed by branched-chain amino acid aminotransferase: ilvE.
  (S)-3-Methyl-2-oxopentanoic acid => (S)-2-Methylbutanoyl-CoA. (S)-3-Methyl-2-oxopentanoic acid + CoA + NAD+ <=> (S)-2-Methylbutanoyl-CoA + CO2 + NADH + H+ (R03171, EC 1.2.1.25). Catalysed by dihydrolipoyl dehydrogenase: lpdA, lpdA3, lpdA2.
  Oxaloacetate <=> L-Aspartate. L-Aspartate + 2-Oxoglutarate <=> Oxaloacetate + L-Glutamate (R00355, EC 2.6.1.1). Catalysed by aspartate aminotransferase: aspC.
  alpha-Isopropylmalate => (2R,3S)-3-Isopropylmalate. (2R,3S)-3-Isopropylmalate <=> alpha-Isopropylmalate (R10170, EC 4.2.1.33). Catalysed by 3-isopropylmalate/(R)-2-methylmalate dehydratase large subunit: leuC; 3-isopropylmalate/(R)-2-methylmalate dehydratase small subunit: leuD.
  (2R,3S)-3-Isopropylmalate => 4-Methyl-2-oxopentanoate. (2R,3S)-3-Isopropylmalate + NAD+ <=> 4-Methyl-2-oxopentanoate + CO2 + NADH + H+ (R10052, EC 1.1.1.85). Catalysed by 3-isopropylmalate dehydrogenase: leuB.
  4-Methyl-2-oxopentanoate <=> L-Leucine. L-Leucine + 2-Oxoglutarate <=> 4-Methyl-2-oxopentanoate + L-Glutamate (R01090, EC 2.6.1.42). Catalysed by branched-chain amino acid aminotransferase: ilvE.
  4-Methyl-2-oxopentanoate => 3-Methylbutanoyl-CoA. 4-Methyl-2-oxopentanoate + CoA + NAD+ <=> 3-Methylbutanoyl-CoA + CO2 + NADH + H+ (R01651, EC 1.2.1.25). Catalysed by dihydrolipoyl dehydrogenase: lpdA, lpdA3, lpdA2.
  2-(2'-Methylthio)ethylmalic acid <=> 3-(2'-Methylthio)ethylmalic acid (R08620, EC 4.2.1.170). Catalysed by 3-isopropylmalate/(R)-2-methylmalate dehydratase large subunit: leuC.
  Links 2-Oxo-5-methylthiopentanoic acid and Homomethionine. 2-Oxo-5-methylthiopentanoic acid + L-Amino acid <=> Homomethionine + 2-Oxo acid (R08622, EC 2.6.1.-). Catalysed by branched-chain amino acid aminotransferase: ilvE.
  2-(3'-Methylthio)propylmalic acid <=> 3-(3'-Methylthio)propylmalic acid (R08624, EC 4.2.1.170). Catalysed by 3-isopropylmalate/(R)-2-methylmalate dehydratase large subunit: leuC.
  Links 2-Oxo-6-methylthiohexanoic acid and Dihomomethionine. 2-Oxo-6-methylthiohexanoic acid + L-Amino acid <=> Dihomomethionine + 2-Oxo acid (R08626, EC 2.6.1.-). Catalysed by branched-chain amino acid aminotransferase: ilvE.
  2-(4'-Methylthio)butylmalic acid <=> 3-(4'-Methylthio)butylmalic acid (R08628, EC 4.2.1.170). Catalysed by 3-isopropylmalate/(R)-2-methylmalate dehydratase large subunit: leuC.
  2-(5'-Methylthio)pentylmalic acid <=> 3-(5'-Methylthio)pentylmalic acid (R08634, EC 4.2.1.170). Catalysed by 3-isopropylmalate/(R)-2-methylmalate dehydratase large subunit: leuC.
  2-(6'-Methylthio)hexylmalic acid <=> 3-(6'-Methylthio)hexylmalic acid (R08641, EC 4.2.1.170). Catalysed by 3-isopropylmalate/(R)-2-methylmalate dehydratase large subunit: leuC.
  2-(7'-Methylthio)heptylmalic acid <=> 3-(7'-Methylthio)heptylmalic acid (R08645, EC 4.2.1.170). Catalysed by 3-isopropylmalate/(R)-2-methylmalate dehydratase large subunit: leuC.

Modules complete in this genome:
  Valine/isoleucine biosynthesis, pyruvate => valine / 2-oxobutanoate => isoleucine (M00019)
  Ornithine biosynthesis, glutamate => ornithine (M00028)
  Citrate cycle, first carbon oxidation, oxaloacetate => 2-oxoglutarate (M00010)
  Citrate cycle, second carbon oxidation, 2-oxoglutarate => oxaloacetate (M00011)
  Leucine biosynthesis, 2-oxoisovalerate => 2-oxoisocaproate (M00432)
  Pyruvate oxidation, pyruvate => acetyl-CoA (M00307)

Related pathways:
  Citrate cycle (TCA cycle); Arginine biosynthesis; Alanine, aspartate and glutamate metabolism; Glycine, serine and threonine metabolism; Cysteine and methionine metabolism; Valine, leucine and isoleucine biosynthesis; Lysine biosynthesis; Lysine degradation; Pyruvate metabolism; Propanoate metabolism; Methane metabolism
